De Novo Triacylglycerol Biosynthesis TG(16:1(9Z)/18:3(9Z,12Z,15Z)/18:2(9Z,12Z)) (SMP0154635)

Organism: Bos taurus
Category: Metabolite Pathway / Metabolic
Propagated by homology from SMP0021558

Description
A triglyceride (TG, triacylglycerol, TAG, or triacylglyceride) is an ester derived from glycerol and three fatty acids. Triglycerides are the main constituents of body fat in humans and other animals, as well as vegetable fat. They are also present in the blood to enable the bidirectional transference of adipose fat and blood glucose from the liver, and are a major component of human skin oils. (Wikipedia) De novo biosynthesis of triglycerides is also known as the phosphatidic acid pathway, and it is mainly associated with the liver and adipose tissue. All membrane-localized enzymes are coloured dark green in the image. First, dihydroxyacetone phosphate (or glycerone phosphate) from glycolysis is used by the cytosolic enzyme glycerol-3-phosphate dehydrogenase [NAD(+)] to synthesize sn-glycerol 3-phosphate. Second, the mitochondrial outer membrane enzyme glycerol-3-phosphate acyltransferase esterifies an acyl-group to the sn-1 position of sn-glycerol 3-phosphate to form 1-acyl-sn-glycerol 3-phosphate (lysophosphatidic acid or LPA). The next three steps are localized to the endoplasmic reticulum membrane. The enzyme 1-acyl-sn-glycerol-3-phosphate acyltransferase converts LPA into phosphatidic acid (1,2-diacyl-sn-glycerol 3-phosphate) by esterifying an acyl-group to the sn-2 position of the glycerol backbone. Next, magnesium-dependent phosphatidate phosphatase catalyzes the conversion of phosphatidic acid into diacylglycerol. Last, the enzyme diacylglycerol O-acyltransferase synthesizes triacylglycerol from diacylglycerol and a fatty acyl-CoA.

References
PMID 16305752, PMID 16276094, PMID 11860120, PMID 19393038, PMID 11827942, PMID 12077321